Cardiolipin Biosynthesis CL(i-12:0/a-13:0/i-14:0/a-15:0)[rac] (SMP0589241)

Organism: Rattus norvegicus
Category: Metabolite Pathway / Metabolic
Propagated by homology from SMP0357029

Summary:
Cardiolipin (CL) is an important component of the inner mitochondrial membrane where it constitutes about 20% of the total lipid composition. It is essential for the optimal function of numerous enzymes that are involved in mitochondrial energy metabolism (Wikipedia). Cardiolipin biosynthesis occurs mainly in the mitochondria, but there also exists an alternative synthesis route for CDP-diacylglycerol that takes place in the endoplasmic reticulum. This second route may supplement this pathway. All membrane-localized enzymes are coloured dark green in the image. First, dihydroxyacetone phosphate (or glycerone phosphate) from glycolysis is used by the cytosolic enzyme glycerol-3-phosphate dehydrogenase [NAD(+)] to synthesize sn-glycerol 3-phosphate. Second, the mitochondrial outer membrane enzyme glycerol-3-phosphate acyltransferase esterifies an acyl-group to the sn-1 position of sn-glycerol 3-phosphate to form 1-acyl-sn-glycerol 3-phosphate (lysophosphatidic acid or LPA). Third, the enzyme 1-acyl-sn-glycerol-3-phosphate acyltransferase converts LPA into phosphatidic acid (PA or 1,2-diacyl-sn-glycerol 3-phosphate) by esterifying an acyl-group to the sn-2 position of the glycerol backbone. PA is then transferred to the inner mitochondrial membrane to continue cardiolipin synthesis. Fourth, magnesium-dependent phosphatidate cytidylyltransferase catalyzes the conversion of PA into CDP-diacylglycerol. Fifth, CDP-diacylglycerol--glycerol-3-phosphate 3-phosphatidyltransferase synthesizes phosphatidylglycerophosphate (PGP). Sixth, phosphatidylglycerophosphatase and protein-tyrosine phosphatase dephosphorylates PGP to form phosphatidylglycerol (PG). Last, cardiolipin synthase catalyzes the synthesis of cardiolipin by transferring a phosphatidyl group from a second CDP-diacylglycerol to PG. It requires a divalent metal cation cofactor.

References:
PMID 15057822, PMID 22673903, PMID 15489334, PMID 15632090